Tyrosine Biosynthesis (PW327396)

Organism: Vibrio parahaemolyticus RIMD 2210633
Category: Metabolic
Propagated by homology from PW000806

Description:
Tyrosine is one of the amino acid used in protein synthesis. The tyrosine biosynthesis pathways is connected with the chorismate biosynthesis pathway. Chorismate biosynthesis produce the chorismate, which can further be converted to prephenate by T-protein. Combined with cofactor, NAD, prephenate has been further converted to 4-Hydroxyphenylpyruvic acid by T-protein with generated NADH and carbon dioxide. Tyrosine aminotransferase catalyzes 4-Hydroxyphenylpyruvic acid to tyrosine, and also converts glutamic acid to oxoglutaric acid. Tyrosine will be further catalyzed into various molecules such as 2-iminoacetate, p-Cresol, 5'Deoxyadenosine and L-Methionine; or it will be exported from cell via the lysine exporter.